Menaquinone and Phylloquinone Biosynthesis in Shewanella amazonensis SB2B
Subsystem of Shewanella_amazonensis_SB2B_SEED_model (yw595/SEED), a genome-scale metabolic model of Shewanella amazonensis SB2B. It holds 7 reactions and 7 genes.

1. 2-succinyl-5-enolpyruvyl-6-hydroxy-3-cyclohexene-1-carboxylate (rxn11702), EC 2.2.1.9
   2-Oxoglutarate + H+ + Isochorismate → CO2 + 2-Succinyl-5-enolpyruvyl-6-hydroxy-3-cyclohexene-1-carboxylate  (cytosol)
   Genes: peg.3259

2. 2-succinyl-6-hydroxy-2,4-cyclohexadiene-1-carboxylate synthase (rxn11703), EC 4.2.99.20
   2-Succinyl-5-enolpyruvyl-6-hydroxy-3-cyclohexene-1-carboxylate → Pyruvate + SHCHC  (cytosol)
   Genes: peg.3260

3. O-succinylbenzoate-CoA synthase (rxn02832), EC 4.2.1.-
   SHCHC → H2O + Succinylbenzoate  (cytosol)
   Genes: peg.3261

4. O-Succinylbenzoate:CoA ligase (AMP-forming) (rxn02831), EC 6.2.1.26
   ATP + CoA + H+ + Succinylbenzoate → PPi + AMP + Succinylbenzoyl-CoA  (cytosol)
   Genes: peg.3262

5. rxn05024, EC 4.1.3.36
   H+ + Succinylbenzoyl-CoA → H2O + 1,4-Dihydroxy-2-naphthoyl-CoA  (cytosol)
   Genes: peg.3425

6. rxn04673, EC 2.5.1.-
   1-4-Dihydroxy-2-naphthoate + Phytyl diphosphate → CO2 + PPi + H+ + Demethylphylloquinone  (cytosol)
   Genes: peg.1284

7. rxn04674, EC 2.1.1.-
   S-Adenosyl-L-methionine + Demethylphylloquinone → S-Adenosyl-homocysteine + H+ + Vitamin K1  (cytosol)
   Genes: peg.3014

Genes: peg.3014, peg.3261, peg.3259, peg.3260, peg.3425, peg.1284, peg.3262